Carbon fixation pathways in prokaryotes in Thermus thermophilus JL-18
Subsystem of Path2Models BMID000000142516, a genome-scale metabolic model of Thermus thermophilus JL-18. It holds 26 reactions and 48 genes.
The model assigns no subsystems; reactions are grouped by the KEGG pathway of their KEGG reaction, so a group may be only a fragment of its pathway. Arrows are two-way because the pipeline did not curate directions.

1. Succinate:CoA ligase (ADP-forming), EC 6.2.1.4, 6.2.1.5
   ADP + phosphate + succinyl-CoA(5-) <=> CoA + succinate(2-) + ATP  (intracellular)
   Genes: TtJL18_1538 or TtJL18_1539

2. Succinate:(acceptor) oxidoreductase, EC 1.3.5.1, 1.3.99.1
   H(+) + succinate(2-) + FAD <=> H(+) + FADH2 + fumarate(2-)  (intracellular)
   Genes: TtJL18_0591 or TtJL18_0592 or TtJL18_0593 or TtJL18_0594

3. (S)-malate hydro-lyase (fumarate-forming), EC 4.2.1.2
   H2O + fumarate(2-) <=> (S)-malate  (intracellular)
   Genes: TtJL18_1517

4. (S)-malate:NAD+ oxidoreductase, EC 1.1.1.299, 1.1.1.37, 1.1.1.38
   H(+) + NADH(2-) + oxaloacetate <=> NAD(+) + (S)-malate  (intracellular)
   Genes: TtJL18_1540

5. succinyl-CoA:malate CoA-transferase, EC 2.8.3.-
   succinyl-CoA(5-) + (S)-malate <=> (S)-malyl-CoA + succinate(2-)  (intracellular)
   Genes: TtJL18_1538 or TtJL18_1539

6. (S)-3-Hydroxybutanoyl-CoA:NAD+ oxidoreductase, EC 1.1.1.157, 1.1.1.211, 1.1.1.35
   H(+) + NADH(2-) + acetoacetyl-CoA(4-) <=> (S)-3-hydroxybutanoyl-CoA(4-) + NAD(+)  (intracellular)
   Genes: TtJL18_1158 or TtJL18_0785

7. (S)-3-Hydroxybutanoyl-CoA hydro-lyase, EC 4.2.1.-, 4.2.1.116, 4.2.1.17, 4.2.1.55
   H2O + crotonoyl-CoA(4-) <=> (S)-3-hydroxybutanoyl-CoA(4-)  (intracellular)
   Genes: TtJL18_0185 or TtJL18_0613

8. 5-methyltetrahydrofolate:NAD+ oxidoreductase, EC 1.5.1.20
   H(+) + NADH(2-) + (6R)-5,10-methylenetetrahydrofolate <=> 5-methyltetrahydrofolate(2-) + NAD(+)  (intracellular)
   Genes: TtJL18_0054

9. isocitrate hydro-lyase (cis-aconitate-forming), EC 4.2.1.3
   H2O + cis-aconitate(3-) <=> isocitrate(3-)  (intracellular)
   Genes: TtJL18_1321

10. Isocitrate:NADP+ oxidoreductase (decarboxylating), EC 1.1.1.42
   CO(2) + 2-oxoglutarate + NADPH <=> NADP(+) + isocitrate(3-)  (intracellular)
   Genes: TtJL18_0507

11. 3-oxopropanoate:NADP+ oxidoreductase (CoA-malonylating), EC 1.2.1.-, 1.2.1.18, 1.2.1.75
   H(+) + malonyl-CoA(5-) + NADPH <=> CoA + 3-oxopropanoate + NADP(+)  (intracellular)
   Genes: TtJL18_2080

12. 5,10-methylenetetrahydrofolate:NADP+ oxidoreductase, EC 1.5.1.5
   (6R)-5,10-methylenetetrahydrofolate + NADP(+) <=> (6R)-5,10-methenyltetrahydrofolate + NADPH  (intracellular)
   Genes: TtJL18_0940

13. 5,10-Methenyltetrahydrofolate 5-hydrolase (decyclizing), EC 3.5.4.9, 6.3.4.3
   H2O + (6R)-5,10-methenyltetrahydrofolate <=> H(+) + 10-formyltetrahydrofolate(2-)  (intracellular)
   Genes: TtJL18_0940

14. Formate:tetrahydrofolate ligase (ADP-forming), EC 3.5.4.9, 6.3.4.3
   ATP + formate + (6S)-5,6,7,8-tetrahydrofolate <=> 10-formyltetrahydrofolate(2-) + ADP + phosphate  (intracellular)
   Genes: TtJL18_1129 or TtJL18_1237

15. citrate hydro-lyase (cis-aconitate-forming), EC 4.2.1.3, 4.2.1.4
   H2O + cis-aconitate(3-) <=> citrate  (intracellular)
   Genes: TtJL18_1321

16. acetyl-CoA:oxaloacetate C-acetyltransferase [(pro-S)-carboxymethyl-forming, ADP-phosphorylating], EC 2.3.3.8, 4.1.3.6
   CoA + citrate + ATP <=> acetyl-CoA(4-) + oxaloacetate + ADP + phosphate  (intracellular)
   Genes: TtJL18_0706

17. Acetate:CoA ligase (AMP-forming), EC 6.2.1.1
   diphosphate(3-) + AMP + acetyl-CoA(4-) <=> CoA + acetate + ATP  (intracellular)
   Genes: TtJL18_0764 or TtJL18_0798 or TtJL18_0799 or TtJL18_0800

18. Acetyl-CoA:acetyl-CoA C-acetyltransferase, EC 2.3.1.16, 2.3.1.9
   CoA + acetoacetyl-CoA(4-) <=> 2 acetyl-CoA(4-)  (intracellular)
   Genes: TtJL18_1516

19. Acetyl-CoA:carbon-dioxide ligase (ADP-forming), EC 6.4.1.2
   H(+) + malonyl-CoA(5-) + ADP + phosphate <=> acetyl-CoA(4-) + ATP + bicarbonate  (intracellular)
   Genes: TtJL18_0276 or TtJL18_0277 or TtJL18_0936 or TtJL18_0937

20. pyruvate:ferredoxin 2-oxidoreductase (CoA-acetylating), EC 1.2.7.-, 1.2.7.1
   H(+) + CO(2) + reduced ferredoxin + acetyl-CoA(4-) <=> CoA + oxidized ferredoxin + pyruvate  (intracellular)
   Genes: TtJL18_0102 or TtJL18_0169 or TtJL18_0170 or TtJL18_0221 or TtJL18_0222 or TtJL18_1121 or TtJL18_1122

21. 2-oxoglutarate:ferredoxin oxidoreductase (decarboxylating), EC 1.2.7.3
   2 H(+) + CO(2) + 2 reduced ferredoxin + succinyl-CoA(5-) <=> CoA + 2 oxidized ferredoxin + 2-oxoglutarate  (intracellular)
   Genes: TtJL18_2042 or TtJL18_2043 or TtJL18_0100 or TtJL18_0101 or TtJL18_0102 or TtJL18_0169

22. ATP:pyruvate,water phosphotransferase, EC 2.7.9.2
   H2O + pyruvate + ATP <=> 2 H(+) + AMP + phosphoenolpyruvate + phosphate  (intracellular)
   Genes: TtJL18_0544 or TtJL18_0004

23. phosphate:oxaloacetate carboxy-lyase (adding phosphate;phosphoenolpyruvate-forming), EC 4.1.1.31
   H(+) + oxaloacetate + phosphate <=> CO(2) + H2O + phosphoenolpyruvate  (intracellular)
   Genes: TtJL18_1445 or TtJL18_0112

24. (R)-Methylmalonyl-CoA CoA-carbonylmutase, EC 5.4.99.2
   succinyl-CoA(5-) <=> (R)-methylmalonyl-CoA(5-)  (intracellular)
   Genes: TtJL18_0802 or TtJL18_1020 or TtJL18_1021

25. Methylmalonyl-CoA epimerase, EC 5.1.99.1
   (R)-methylmalonyl-CoA(5-) <=> (S)-methylmalonyl-CoA(5-)  (intracellular)
   Genes: TtJL18_1689

26. 3-Hydroxypropionyl-CoA hydro-lyase, EC 4.2.1.116, 4.2.1.17
   H2O + acryloyl-CoA(4-) <=> 3-hydroxypropanoyl-CoA(4-)  (intracellular)
   Genes: TtJL18_0185

Genes: TtJL18_0764, TtJL18_0798, TtJL18_0799, TtJL18_0800, TtJL18_2042, TtJL18_2043, TtJL18_0100, TtJL18_0101, TtJL18_0102, TtJL18_0169, TtJL18_1538, TtJL18_1539, TtJL18_1517, TtJL18_1321, TtJL18_1540, TtJL18_1158, TtJL18_0785, TtJL18_0185, TtJL18_0613, TtJL18_1516, TtJL18_0802, TtJL18_1020, TtJL18_1021, TtJL18_1689, TtJL18_0507, TtJL18_1445, TtJL18_0112, TtJL18_0544, TtJL18_0004, TtJL18_0276, TtJL18_0277, TtJL18_0936, TtJL18_0937, TtJL18_2080, TtJL18_0591, TtJL18_0592, TtJL18_0593, TtJL18_0594, TtJL18_0054, TtJL18_0940, TtJL18_1129, TtJL18_1237, TtJL18_0170, TtJL18_0221, TtJL18_0222, TtJL18_1121, TtJL18_1122, TtJL18_0706